# Cardiolipin Biosynthesis CL(16:0/17:0/i-18:0/22:0) (SMP0664448)

Organism: Rattus norvegicus
Category: Metabolite Pathway / Metabolic
Propagated by homology from SMP0223938

## Description
Cardiolipin (CL) is an important component of the inner mitochondrial membrane where it constitutes about 20% of the total lipid composition. It is essential for the optimal function of numerous enzymes that are involved in mitochondrial energy metabolism (Wikipedia). Cardiolipin biosynthesis occurs mainly in the mitochondria, but there also exists an alternative synthesis route for CDP-diacylglycerol that takes place in the endoplasmic reticulum. This second route may supplement this pathway. All membrane-localized enzymes are coloured dark green in the image. First, dihydroxyacetone phosphate (or glycerone phosphate) from glycolysis is used by the cytosolic enzyme glycerol-3-phosphate dehydrogenase [NAD(+)] to synthesize sn-glycerol 3-phosphate. Second, the mitochondrial outer membrane enzyme glycerol-3-phosphate acyltransferase esterifies an acyl-group to the sn-1 position of sn-glycerol 3-phosphate to form 1-acyl-sn-glycerol 3-phosphate (lysophosphatidic acid or LPA). Third, the enzyme 1-acyl-sn-glycerol-3-phosphate acyltransferase converts LPA into phosphatidic acid (PA or 1,2-diacyl-sn-glycerol 3-phosphate) by esterifying an acyl-group to the sn-2 position of the glycerol backbone. PA is then transferred to the inner mitochondrial membrane to continue cardiolipin synthesis. Fourth, magnesium-dependent phosphatidate cytidylyltransferase catalyzes the conversion of PA into CDP-diacylglycerol. Fifth, CDP-diacylglycerol--glycerol-3-phosphate 3-phosphatidyltransferase synthesizes phosphatidylglycerophosphate (PGP). Sixth, phosphatidylglycerophosphatase and protein-tyrosine phosphatase dephosphorylates PGP to form phosphatidylglycerol (PG). Last, cardiolipin synthase catalyzes the synthesis of cardiolipin by transferring a phosphatidyl group from a second CDP-diacylglycerol to PG. It requires a divalent metal cation cofactor.

## References
PMID 15057822, PMID 22673903, PMID 15489334, PMID 15632090